1867846.3 (emmamglass/ProbioticsAndWomensHealth): Sulfur metabolism
Organism: Legionella clemsonensis
4 reactions and 5 genes.
The model file names no subsystems; reactions are grouped by the subsystem or pathway that their identifiers have in BiGG, VMH, KEGG or MetaCyc, so a group may be only a fragment of its pathway.
The model names genes by KEGG entries, such as pam:PANA_1376. These are probably homologs, not this organism's own genes.

- Alkanesulfonate + FMNH2 + O2 <=> FMN + RCHO + H2O + Sulfite in the cytosol. alkanesulfonate, reduced-FMN:oxygen oxidoreductase (EC 1.14.14.5), encoded by pam:PANA_1376.
- HCN + H2S2O3 <=> Thiocyanate + H+ + Sulfite in the cytosol. thiosulfate:cyanide sulfurtranserase (EC 2.8.1.1), encoded by fha:CDV26_00945 or ipo:Ilyop_2771.
- H2O + 3-phosphoadenylylsulfate => Phosphate + APS in the cytosol. 3'-Phospho-5'-Adenylyl Sulfate 3'-Phosphohydrolase (EC 3.1.3.7), encoded by lcd:clem_05330.
- 2 Cytochrome c3+ + H2S <=> S + H+ + 2 Cytochrome c2+ in the cytosol. hydrogen-sulfide:flavocytochrome c oxidoreductase (EC 1.8.2.3), encoded by magq:MGMAQ_1799.

Genes: pam:PANA_1376, fha:CDV26_00945, ipo:Ilyop_2771, lcd:clem_05330, magq:MGMAQ_1799